A KEGG organism pathway
Organism: Xanthomonas sp. SI (Prokaryotes > Bacteria > other Gammaproteobacteria > Xanthomonas)
Genes are placed on KEGG's reference pathway by orthology. The organism may not use every step.
Only part of this genome's gene assignments is listed here.

[Reactions]
- L-Selenocysteine => L-Alanine + Hydrogen selenide. L-Selenocysteine + Reduced acceptor <=> Hydrogen selenide + L-Alanine + Acceptor (R03599, EC 4.4.1.16). Catalysed by cysteine desulfurase / selenocysteine lyase: HEP75_01370.
- Selenate => Adenylyl selenate. ATP + Selenate <=> Diphosphate + Adenylyl selenate (R04929, EC 2.7.7.4). Catalysed by bifunctional enzyme CysN/CysC: HEP75_01025; sulfate adenylyltransferase subunit 2: HEP75_01024.
- Se-Methyl-L-selenocysteine => Methaneselenol. Se-Methyl-L-selenocysteine + H2O <=> Pyruvate + Ammonia + Methaneselenol (R09366, EC 4.4.1.1). Catalysed by cystathionine gamma-lyase: HEP75_03619.
- L-Selenocysteine => L-Selenocystathionine. O-Phosphorylhomoserine + L-Selenocysteine <=> L-Selenocystathionine + Orthophosphate (R04944, EC 2.5.1.48). Catalysed by cystathionine gamma-synthase: HEP75_01268.
- Selenohomocysteine => L-Selenomethionine. Selenohomocysteine + 5-Methyltetrahydropteroyltri-L-glutamate <=> L-Selenomethionine + Tetrahydropteroyltri-L-glutamate (R09365, EC 2.1.1.13, 2.1.1.14). Catalysed by 5-methyltetrahydrofolate--homocysteine methyltransferase: HEP75_02619, HEP75_02620; 5-methyltetrahydropteroyltriglutamate--homocysteine methyltransferase: HEP75_04084.
- L-Selenomethionine => Methaneselenol. L-Selenomethionine + H2O <=> Methaneselenol + Ammonia + 2-Oxobutanoate (R04770, EC 4.4.1.1). Catalysed by cystathionine gamma-lyase: HEP75_03619.
- L-Selenomethionine => Selenomethionyl-tRNA(Met). ATP + L-Selenomethionine + tRNA(Met) <=> AMP + Diphosphate + Selenomethionyl-tRNA(Met) (R04773, EC 6.1.1.10). Catalysed by methionyl-tRNA synthetase: HEP75_02793.
- L-Selenocysteine => L-Selenocystathionine. O-Succinyl-L-homoserine + L-Selenocysteine <=> L-Selenocystathionine + Succinate (R04946, EC 2.5.1.48). Catalysed by cystathionine gamma-synthase: HEP75_01268.
- Selenite => Hydrogen selenide. Hydrogen selenide + 3 NADP+ + 3 H2O <=> Selenite + 3 NADPH + 5 H+ (R03596, EC 1.8.1.9). Catalysed by thioredoxin reductase (NADPH): trxB_2 (HEP75_02360), trxB_3 (HEP75_03058).
- Methylselenic acid => Methaneselenol. 2 NADPH + 2 H+ + Methylselenic acid <=> 2 NADP+ + 2 H2O + Methaneselenol (R09372, EC 1.8.1.9). Catalysed by thioredoxin reductase (NADPH): trxB_2, trxB_3.

This pathway is Selenocompound metabolism - Xanthomonas sp. SI.
KEGG pathway xai00450
Class: Metabolism > Metabolism of other amino acids
